# Carotenoid biosynthesis - Sphingobacterium sp. CZ-2
KEGG pathway sphz00906
Organism: Sphingobacterium sp. CZ-2 (Prokaryotes > Bacteria > Bacteroidota > Sphingobacterium)
Genes are placed on KEGG's reference pathway by orthology. The organism may not use every step.
Class: Metabolism > Metabolism of terpenoids and polyketides

## Lycopene biosynthesis, geranylgeranyl-PP => lycopene (module M00097, complete in this genome)
1) Geranylgeranyl diphosphate => Prephytoene diphosphate. 2 Geranylgeranyl diphosphate <=> Diphosphate + Prephytoene diphosphate (R02065, EC 2.5.1.32). Catalysed by 15-cis-phytoene synthase: E3D81_14250.
2) Prephytoene diphosphate => 15-cis-Phytoene. Prephytoene diphosphate <=> Diphosphate + 15-cis-Phytoene (R04218, EC 2.5.1.32). Catalysed by 15-cis-phytoene synthase: E3D81_14250.
3) 15-cis-Phytoene => 15,9'-dicis-Phytofluene. Reaction R09653. No gene is listed for this step.
4) 15,9'-dicis-Phytofluene => 9,15,9'-tricis-zeta-Carotene. Reaction R09654. No gene is listed for this step.
5) 9,15,9'-tricis-zeta-Carotene => 9,9'-dicis-zeta-Carotene. Reaction R09655. No gene is listed for this step.
6) 9,9'-dicis-zeta-Carotene => 7,9,9'-tricis-Neurosporene. Reaction R09656. No gene is listed for this step.
7) 7,9,9'-tricis-Neurosporene => 7,9,7',9'-tetracis-Lycopene. Reaction R09658. No gene is listed for this step.
8) 7,9,7',9'-tetracis-Lycopene => Lycopene. Reaction R07512. No gene is listed for this step.
9) From the product of step 2: 15-cis-Phytoene => all-trans-Phytofluene. 15-cis-Phytoene + Acceptor <=> all-trans-Phytofluene + Reduced acceptor (R09692, EC 1.3.99.28, 1.3.99.29, 1.3.99.31). Catalysed by phytoene desaturase: crtI (E3D81_14255).
10) all-trans-Phytofluene => all-trans-zeta-Carotene. all-trans-Phytofluene + Acceptor <=> all-trans-zeta-Carotene + Reduced acceptor (R04787, EC 1.3.99.28, 1.3.99.29, 1.3.99.31). Catalysed by phytoene desaturase: crtI.
11) all-trans-zeta-Carotene => all-trans-Neurosporene. all-trans-zeta-Carotene + Reduced acceptor + Oxygen <=> all-trans-Neurosporene + 2 H2O + Acceptor (R04798, EC 1.3.99.26, 1.3.99.28, 1.3.99.31). Catalysed by phytoene desaturase: crtI.
12) all-trans-Neurosporene => Lycopene. all-trans-Neurosporene + Reduced acceptor + Oxygen <=> Lycopene + Acceptor + 2 H2O (R04800, EC 1.3.99.26, 1.3.99.31). Catalysed by phytoene desaturase: crtI.

## Zeaxanthin biosynthesis, lycopene => beta-carotene => zeaxanthin (module M01045, partly present)
1) Lycopene => gamma-Carotene. Reaction R05341. No gene is listed for this step.
2) gamma-Carotene => beta-Carotene. Reaction R03824. No gene is listed for this step.
3) beta-Carotene => beta-Cryptoxanthin. beta-Carotene + 2 Reduced ferredoxin + H+ + Oxygen <=> beta-Cryptoxanthin + 2 Oxidized ferredoxin + H2O (R07558, EC 1.14.15.24). Catalysed by beta-carotene 3-hydroxylase: E3D81_14240.
4) beta-Cryptoxanthin => Zeaxanthin. beta-Cryptoxanthin + 2 Reduced ferredoxin + H+ + Oxygen <=> Zeaxanthin + 2 Oxidized ferredoxin + H2O (R07559, EC 1.14.15.24). Catalysed by beta-carotene 3-hydroxylase: E3D81_14240.

## Further reactions
  alpha-Carotene => Zeinoxanthin. alpha-Carotene + 2 Reduced ferredoxin + H+ + Oxygen <=> Zeinoxanthin + 2 Oxidized ferredoxin + H2O (R07530, EC 1.14.15.24). Catalysed by beta-carotene 3-hydroxylase: E3D81_14240.
  Canthaxanthin => Phoenicoxanthin. Canthaxanthin + 2 Reduced ferredoxin + H+ + Oxygen <=> Phoenicoxanthin + 2 Oxidized ferredoxin + H2O (R07568, EC 1.14.15.24). Catalysed by beta-carotene 3-hydroxylase: E3D81_14240.
  Phoenicoxanthin => Astaxanthin. Phoenicoxanthin + 2 Reduced ferredoxin + H+ + Oxygen <=> Astaxanthin + 2 Oxidized ferredoxin + H2O (R07572, EC 1.14.15.24). Catalysed by beta-carotene 3-hydroxylase: E3D81_14240.
  Prephytoene diphosphate => 15-cis-Phytoene. Prephytoene diphosphate <=> all-trans-Phytoene + Diphosphate (R07270, EC 2.5.1.32). Catalysed by 15-cis-phytoene synthase: E3D81_14250.
  alpha-Cryptoxanthin => Lutein. alpha-Cryptoxanthin + 2 Reduced ferredoxin + H+ + Oxygen <=> Lutein + 2 Oxidized ferredoxin + H2O (R07851, EC 1.14.15.24). Catalysed by beta-carotene 3-hydroxylase: E3D81_14240.
  Echinenone => 3'-Hydroxyechinenone. Echinenone + 2 Reduced ferredoxin + H+ + Oxygen <=> 3'-Hydroxyechinenone + 2 Oxidized ferredoxin + H2O (R07561, EC 1.14.15.24). Catalysed by beta-carotene 3-hydroxylase: E3D81_14240.
  3'-Hydroxyechinenone => Adonixanthin. 3'-Hydroxyechinenone + 2 Reduced ferredoxin + H+ + Oxygen <=> Adonixanthin + 2 Oxidized ferredoxin + H2O (R07569, EC 1.14.15.24). Catalysed by beta-carotene 3-hydroxylase: E3D81_14240.
  Echinenone => 3-Hydroxyechinenone. Echinenone + 2 Reduced ferredoxin + H+ + Oxygen <=> 3-Hydroxyechinenone + 2 Oxidized ferredoxin + H2O (R07562, EC 1.14.15.24). Catalysed by beta-carotene 3-hydroxylase: E3D81_14240.
  3-Hydroxyechinenone => Adonixanthin. 3-Hydroxyechinenone + 2 Reduced ferredoxin + H+ + Oxygen <=> Adonixanthin + 2 Oxidized ferredoxin + H2O (R07570, EC 1.14.15.24). Catalysed by beta-carotene 3-hydroxylase: E3D81_14240.

## Modules complete in this genome
  Lycopene biosynthesis, geranylgeranyl-PP => lycopene (M00097)
